UMP biosynthesis III in an organism or community that the file does not name
Subsystem of bin_002 (David-Lee86/min-com-choc), a genome-scale metabolic model of an organism or community that the file does not name. It holds 6 reactions and 19 genes.

reaction | equation | compartment | EC | gene rule | PMID
CARBPSYN-RXN: Carbon-dioxide:L-glutamine amido-ligase (ADP-forming, | 2 ATP + L-glutamine + hydrogencarbonate + H2O => L-glutamate + carbamoyl phosphate + 2 ADP + phosphate + 2 H+ | cytosol | - | (bin_002_contig18_32180_32482_-) or (bin_002_contig24_59443_60537_+) or (bin_002_contig18_31401_32105_-) or (bin_002_contig13_30277_30750_+) or (bin_002_contig24_61488_63704_+) or (bin_002_contig18_29051_29524_-) or (bin_002_contig18_29548_31404_-) or (bin_002_contig18_28843_29046_-) or (bin_002_contig13_31336_31923_+) or (bin_002_contig13_30819_31343_+) or (bin_002_contig13_32480_34396_+) or (bin_002_contig13_31926_32564_+) or (bin_002_contig24_60530_61132_+) or (bin_002_contig24_61189_61425_+) | -
ASPCARBTRANS-RXN: Carbamoyl-phosphate:L-aspartate carbamoyltransferase | L-aspartate + carbamoyl phosphate => H+ + N-carbamoyl-L-aspartate + phosphate | cytosol | - | bin_002_contig24_57215_58150_+ | -
DIHYDROOROT-RXN: (S)-Dihydroorotate amidohydrolase | H+ + N-carbamoyl-L-aspartate => (S)-dihydroorotate + H2O | cytosol | - | bin_002_contig24_58154_59446_+ | -
OROTATE-REDUCTASE-NADH-RXN: (S)-Dihydroorotate:(acceptor) oxidoreductase | (S)-dihydroorotate + NAD+ => H+ + orotate + NADH | cytosol | - | bin_002_contig24_63869_64663_+ | -
OROPRIBTRANS-RXN: Orotidine-5'-phosphate:pyrophosphate phosphoribosyltransferase | 5-phospho-α-D-ribose 1-diphosphate + orotate => orotidine 5'-phosphate + diphosphate | cytosol | - | bin_002_contig24_65375_66013_+ | -
OROTPDECARB-RXN: Orotidine-5'-phosphate carboxy-lyase | H+ + orotidine 5'-phosphate => CO2 + UMP | cytosol | - | bin_002_contig24_64660_65373_+ | -